Pathway: Carbapenem biosynthesis - Neisseria meningitidis WUE 2594 (serogroup A)
KEGG pathway nmw00332
Organism: Neisseria meningitidis WUE 2594 (serogroup A) (Prokaryotes > Bacteria > Betaproteobacteria > Neisseria)
Genes are placed on KEGG's reference pathway by orthology. The organism may not use every step.
Class: Metabolism > Biosynthesis of other secondary metabolites

Carbapenems are broad-spectrum beta-lactam antibiotics, which are often considered as the antibiotics of last resort. A naturally occurring carbapenem, thienamycin, was first discovered in Streptomyces cattleya. This diagram shows how a simple carbapenem, carbapenem-3-carboxylate, is synthesized from malonyl-CoA and pyrroline-5-carboxylate. For structurally complex carbapenems, such as thienamycin, olivanic acid, epi-thienamycin and carbapenems of the OA-6129 group, uncertainty remains about the mechanism and timing for the inversion of the C-5 carbapenam bridgehead, the desaturation of the C-2/C-3 bond and the attachment of the C-2 and C-6 side chains.

## Reactions
* L-Glutamate => L-Glutamyl 5-phosphate. ATP + L-Glutamate <=> ADP + L-Glutamyl 5-phosphate (R00239, EC 2.7.2.11). Catalysed by glutamate 5-kinase: proB (NMAA_0836).
* L-Glutamyl 5-phosphate => L-Glutamate 5-semialdehyde. L-Glutamate 5-semialdehyde + Orthophosphate + NADP+ <=> L-Glutamyl 5-phosphate + NADPH + H+ (R03313, EC 1.2.1.41). Catalysed by glutamate-5-semialdehyde dehydrogenase: proA (NMAA_0835).
